Cardiolipin Biosynthesis CL(i-16:0/17:0/21:0/22:0) (SMP0317966, PW323634)

Organism: Mus musculus
Category: Metabolite Pathway / Metabolic
Propagated by homology from PW239628

Description
Cardiolipin (CL) is an important component of the inner mitochondrial membrane where it constitutes about 20% of the total lipid composition. It is essential for the optimal function of numerous enzymes that are involved in mitochondrial energy metabolism (Wikipedia). Cardiolipin biosynthesis occurs mainly in the mitochondria, but there also exists an alternative synthesis route for CDP-diacylglycerol that takes place in the endoplasmic reticulum. This second route may supplement this pathway. All membrane-localized enzymes are coloured dark green in the image. First, dihydroxyacetone phosphate (or glycerone phosphate) from glycolysis is used by the cytosolic enzyme glycerol-3-phosphate dehydrogenase [NAD(+)] to synthesize sn-glycerol 3-phosphate. Second, the mitochondrial outer membrane enzyme glycerol-3-phosphate acyltransferase esterifies an acyl-group to the sn-1 position of sn-glycerol 3-phosphate to form 1-acyl-sn-glycerol 3-phosphate (lysophosphatidic acid or LPA). Third, the enzyme 1-acyl-sn-glycerol-3-phosphate acyltransferase converts LPA into phosphatidic acid (PA or 1,2-diacyl-sn-glycerol 3-phosphate) by esterifying an acyl-group to the sn-2 position of the glycerol backbone. PA is then transferred to the inner mitochondrial membrane to continue cardiolipin synthesis. Fourth, magnesium-dependent phosphatidate cytidylyltransferase catalyzes the conversion of PA into CDP-diacylglycerol. Fifth, CDP-diacylglycerol--glycerol-3-phosphate 3-phosphatidyltransferase synthesizes phosphatidylglycerophosphate (PGP). Sixth, phosphatidylglycerophosphatase and protein-tyrosine phosphatase dephosphorylates PGP to form phosphatidylglycerol (PG). Last, cardiolipin synthase catalyzes the synthesis of cardiolipin by transferring a phosphatidyl group from a second CDP-diacylglycerol to PG. It requires a divalent metal cation cofactor.

Reactions among these elements
1. Dihydroxyacetone phosphate + NADH => Glycerol 3-phosphate + NAD; catalyst: Glycerol-3-phosphate dehydrogenase [NAD(+)], cytoplasmic (Gpd1)

Proteins
Glycerol-3-phosphate dehydrogenase [NAD(+)], cytoplasmic (Gpd1, P13707); Glycerol-3-phosphate dehydrogenase [NAD(+)], cytoplasmic (Gpd1, Q5DTS5); 1-Acyl-sn-glycerol-3-phosphate acyltransferase epsilon (Agpat5, Q9D1E8); 1-acyl-sn-glycerol-3-phosphate acyltransferase epsilon (Agpat5, Q8CGN6); Phosphatidate cytidylyltransferase 2 (Cds2, Q99L43); Phosphatidate cytidylyltransferase 2 (Cds2, Q6NSU1); CDP-diacylglycerol--glycerol-3-phosphate 3-phosphatidyltransferase, mitochondrial (Pgs1, Q8BHF7); CDP-diacylglycerol--glycerol-3-phosphate 3-phosphatidyltransferase, mitochondrial (Pgs1, Q8R4R7); Phosphatidylglycerophosphatase and protein-tyrosine phosphatase 1 (Ptpmt1, Q66GT5); Phosphatidylglycerophosphatase and protein-tyrosine phosphatase 1 (Ptpmt1, Q9D622); Glycerol-3-phosphate acyltransferase; Cardiolipin synthase

Genes in the diagram
Gpam, Crls1

Metabolites
Coenzyme A; Cytidine monophosphate; Cytidine triphosphate; Dihydroxyacetone phosphate; Glycerol 3-phosphate; Heptadecanoyl-CoA; Hydrogen Ion; Isohexadecanoyl-CoA; NAD; NADH; PG(16:0/16:0); Phosphate; Pyrophosphate; Water

References
PMID 3027100, PMID 3755721, PMID 3015943, PMID 1721057, PMID 16682971, PMID 16141072